Sulfur relay system - Pseudomonas chlororaphis PCL1606
KEGG pathway pcz04122
Organism: Pseudomonas chlororaphis PCL1606 (Prokaryotes > Bacteria > other Gammaproteobacteria > Pseudomonas)
The steps and any description are KEGG's general ones. This genome's genes are matched to them by orthology.
Class: Genetic Information Processing > Folding, sorting and degradation

Ubiquitin and ubiquitin-like proteins (Ubls) are signalling messengers that control many cellular functions, such as cell proliferation, apoptosis, and DNA repair. It is suggested that Ub-protein modification evolved from prokaryotic sulfurtransfer systems. Molybdenum cofactor (Moco) and thiamin are sulfur-containing cofactors whose biosynthesis includes a key sulfur transfer step that uses unique sulfur carrier proteins, MoaD and ThiS. Ubiquitin, MoaD, and ThiS are all structurally related proteins whose C-termini are activated through adenylation by homologous E1-like enzymes. s2T biosynthesis may share similar chemistry with Moco and thiamin synthesis. In Saccharomyces cerevisiae, Urm1 and Uba4 function as part of a ubl protein conjugation system, though they have sequence homology to bacterial sulfur-transfer enzymes and the ability to function in sulfur transfer.

## Interactions and regulation (reference wiring, genes placed by orthology)
- PCL1606_12960 [iscS]/PCL1606_20100 [iscS] activates PCL1606_03470 [TST]/PCL1606_30080 [TST]/PCL1606_55370 [TST].
- PCL1606_12960 [iscS]/PCL1606_20100 [iscS] activates PCL1606_41050 [tusA]/PCL1606_46580 [tusA].
- PCL1606_41050 [tusA]/PCL1606_46580 [tusA] activates PCL1606_23840 [tusD].
- PCL1606_23840 [tusD] activates PCL1606_23830 [tusC] and PCL1606_23810 [tusE].
- PCL1606_23810 [tusE] activates PCL1606_23620 [mnmA] by binding.
- PCL1606_50640 [moaD] binds PCL1606_11180 [moeB].
- PCL1606_50640 [moaD] activates PCL1606_50630 [MOCS2B].
- PCL1606_12960 [iscS]/PCL1606_20100 [iscS] activates PCL1606_11180 [moeB].
- PCL1606_23820 [tusB] activates PCL1606_23830 [tusC].
- PCL1606_12960 [iscS]/PCL1606_20100 [iscS] activates PCL1606_56980 [thiI].

## Genes
- PCL1606_12960: cysteine desulfurase [K04487; EC 2.8.1.7]
- PCL1606_20100: class V aminotransferase [K04487; EC 2.8.1.7]
- PCL1606_03470: 3-mercaptopyruvate sulfurtransferase [K01011; EC 2.8.1.1, 2.8.1.2]
- PCL1606_30080: sulfurtransferase [K01011; EC 2.8.1.1, 2.8.1.2]
- PCL1606_55370: thiosulfate sulfurtransferase [K01011; EC 2.8.1.1, 2.8.1.2]
- PCL1606_41050: sulfurtransferase [K04085; EC 2.8.1.-]
- PCL1606_46580: response regulator SirA [K04085; EC 2.8.1.-]
- PCL1606_23820: sulfur relay protein TusB [K07237]
- PCL1606_23830: sulfur relay protein TusC [K07236]
- PCL1606_23840: sulfurtransferase [K07235; EC 2.8.1.-]
- PCL1606_23810: sulfurtransferase [K11179; EC 2.8.1.-]
- PCL1606_23620: tRNA-specific 2-thiouridylase MnmA [K00566; EC 2.8.1.13]
- PCL1606_50630: molybdenum cofactor biosynthesis protein MoaE [K03635; EC 2.8.1.12]
- PCL1606_42850: radical SAM protein [K03639; EC 4.1.99.22]
- PCL1606_50640: molybdenum cofactor biosynthesis protein MoaD [K03636]
- PCL1606_11180: molybdopterin biosynthesis protein MoeB [K21029; EC 2.7.7.80]
- PCL1606_50650: molybdenum cofactor biosynthesis protein MoaC [K03637; EC 4.6.1.17]
- PCL1606_19560: molybdopterin biosynthesis protein B [K03638; EC 2.7.7.75]
- PCL1606_56980: tRNA s(4)U8 sulfurtransferase [K03151; EC 2.8.1.4]
- PCL1606_03600: sulfur carrier protein ThiS [K03154]

## Compounds on the reference map, across all species
S-Adenosyl-L-methionine; L-Alanine; GTP; L-Cysteine; Thiamine; tRNA uridine; O-Acetyl-L-serine; Molybdopterin; tRNA containing 2-thiouridine; Molybdoenzyme molybdenum cofactor; Precursor Z

## Related pathways
- Cysteine and methionine metabolism; Thiamine metabolism; Folate biosynthesis
